gmx (ericamanga/SoybeanSeedModel): genome-scale metabolic model of an organism or community that the file does not name
File photon50_wr1_c2-c3_sampling.mat in the GitHub repository ericamanga/SoybeanSeedModel.

The model has 2980 reactions, 2814 metabolites and 6118 genes. Metabolites by compartment: cytosol 2293, plastid 290, mitochondrion 137, peroxisome 74, vacuole 20.
The model file names no subsystems; reactions are grouped by the subsystem or pathway that their identifiers have in BiGG, VMH, KEGG or MetaCyc, so a group may be only a fragment of its pathway.

Subsystems (reactions, genes):
- Reactions with no subsystem: 2664, 6118
- Transport: 225, 0
- Exchange and demand reactions: 90, 0
- Biomass Equation: 1, 0